bin1.mdl (vicru93/Community-scale-metabolic-modelling-in-AD): Ubiquinone and other terpenoid-quinone biosynthesis
Organism: an organism or community that the file does not name
11 reactions and 4 genes.
The model file names no subsystems; reactions are grouped by the subsystem or pathway that their identifiers have in BiGG, VMH, KEGG or MetaCyc, so a group may be only a fragment of its pathway.

1. L-Tyrosine:2-oxoglutarate aminotransferase (rxn00527_c0), EC 2.6.1.57, 2.6.1.1, 2.6.1.5, 2.6.1.9
   2-Oxoglutarate + L-Tyrosine ⇌ L-Glutamate + p-hydroxyphenylpyruvate  (cytosol)
   Genes: Desemzia_incerta.CDS.500 and Desemzia_incerta.CDS.500_mRNA

2. chorismate pyruvate-lyase (4-hydroxybenzoate-forming) (rxn00966_c0), EC 4.1.3.40
   Chorismate → 4-Hydroxybenzoate + Pyruvate  (cytosol)

3. all-trans-octaprenyl-diphosphate:4-hydroxybenzoate 3-octaprenyltransferase (rxn03893_c0), EC 2.5.1.39, 2.5.1.-
   4-Hydroxybenzoate + Farnesylfarnesylgeraniol → 3-Octaprenyl-4-hydroxybenzoate + PPi + H+  (cytosol)

4. 3-octaprenyl-4-hydroxybenzoate carboxy-lyase (rxn03393_c0), EC 4.1.1.-
   H+ + 3-Octaprenyl-4-hydroxybenzoate → CO2 + 2-Octaprenylphenol  (cytosol)

5. rxn03394 (rxn03394_c0), EC 1.14.13.-
   NADPH + O2 + H+ + 2-Octaprenylphenol → H2O + NADP + 2-Octaprenyl-6-hydroxyphenol  (cytosol)
   Genes: Desemzia_incerta.CDS.106_mRNA and Desemzia_incerta.CDS.106

6. S-adenosyl-L-methionine:3-(all-trans-octaprenyl)benzene-1,2-diol 2-O-methyltransferase (rxn03395_c0), EC 2.1.1.222
   S-Adenosyl-L-methionine + 2-Octaprenyl-6-hydroxyphenol → S-Adenosyl-homocysteine + H+ + 2-Octaprenyl-6-methoxyphenol  (cytosol)

7. Chorismate hydroxymutase (rxn01258_c0), EC 5.4.99.6, 5.4.4.2
   Chorismate → Isochorismate  (cytosol)

8. 2-succinyl-5-enolpyruvyl-6-hydroxy-3-cyclohexene-1-carboxylate synthase (rxn11702_c0), EC 2.2.1.9
   Isochorismate + 2-Oxoglutarate + H+ → CO2 + 2-Succinyl-5-enolpyruvyl-6-hydroxy-3-cyclohexene-1-carboxylate  (cytosol)

9. 2-succinyl-6-hydroxy-2,4-cyclohexadiene-1-carboxylate synthase (rxn11703_c0), EC 4.2.99.20
   2-Succinyl-5-enolpyruvyl-6-hydroxy-3-cyclohexene-1-carboxylate → SHCHC + Pyruvate  (cytosol)

10. (1R,6R)-6-hydroxy-2-succinylcyclohexa-2,4-diene-1-carboxylate hydrolyase (2-succinylbenzoate-forming) (rxn02832_c0), EC 4.2.1.113
   SHCHC → H2O + Succinylbenzoate  (cytosol)

11. O-Succinylbenzoate:CoA ligase (AMP-forming) (rxn02831_c0), EC 6.2.1.26
   Succinylbenzoate + ATP + CoA → PPi + AMP + H+ + Succinylbenzoyl-CoA  (cytosol)

Genes: Desemzia_incerta.CDS.500, Desemzia_incerta.CDS.500_mRNA, Desemzia_incerta.CDS.106_mRNA, Desemzia_incerta.CDS.106